One subsystem of Path2Models BMID000000142037, a genome-scale metabolic model of Clostridium botulinum (strain ATCC 19397 / Type A): 1 reaction and 2 genes.
The model assigns no subsystems; reactions are grouped by the KEGG pathway of their KEGG reaction, so a group may be only a fragment of its pathway. Arrows are two-way because the pipeline did not curate directions.

1. dTDPglucose 4,6-hydro-lyase, EC 4.2.1.46
   H2O + dTDP-4-dehydro-6-deoxy-alpha-D-glucose ⇌ dTDP-alpha-D-glucose  (intracellular)
   Genes: CLB_1995 or MetaCyc_GH1E_1972_MONOMER
   KEGG R06513

Subsystem: Biosynthesis of vancomycin group antibiotics